Heme synthesis in Enterobacter timonensis DSM 101775
Subsystem of AGORA2 Enterobacter timonensis DSM 101775, a genome-scale metabolic model of Enterobacter timonensis DSM 101775, version 2.01. It holds 9 reactions and 9 genes.

reaction | equation | compartment | EC | gene rule | PMID
Ferrochelatase, Cytosol | Fe2+ + Protoporphyrin → 2 H+ + Protoheme | cytosol | - | BN3796_RS10345 or BN3796_RS12550 | -
Heme O synthase | Farnesyl diphosphate + H2O + Protoheme → Heme O + Diphosphate | cytosol | 2.5.1.- | BN3796_RS10070 | -
glutamate-1-semialdehyde aminotransferase | L-Glutamate 1-semialdehyde ⇌ 5-Amino-4-oxopentanoate | cytosol | 5.4.3.8 | BN3796_RS09120 | -
Porphobilinogen Synthase | 2 5-Amino-4-oxopentanoate → 2 H2O + H+ + Porphobilinogen | cytosol | 4.2.1.24 | BN3796_RS09730 | -
Hydroxymethylbilane Synthase | H2O + 4 Porphobilinogen → Hydroxymethylbilane + 4 Ammonium | cytosol | 2.5.1.61, 4.3.1.8 | BN3796_RS00740 | -
Uroporphyrinogen-Iii Synthase | Hydroxymethylbilane → H2O + Uroporphyrinogen III | cytosol | 4.2.1.75 | BN3796_RS00745 | -
Uroporphyrinogen Decarboxylase (Uroporphyrinogen Iii) | 4 H+ + Uroporphyrinogen III → 4 CO2 + Coproporphyrinogen III | cytosol | 4.1.1.37 | BN3796_RS02275 | -
Coproporphyrinogen Oxidase (O2 Required) | Coproporphyrinogen III + 2 H+ + O2 → 2 CO2 + 2 H2O + Protoporphyrinogen IX | cytosol | 1.3.3.3 | BN3796_RS19065 | -
uroporphyrinogen decarboxylase (uroporphyrinogen I) | UroporphyrinogenI + 4 H+ → 4 CO2 + Coproporphyrinogen I | cytosol | 4.1.1.37 | BN3796_RS02275 | -